One subsystem of Lactobacillus rhamnosus strain L156.4 (Tjmoutinho/Lactobacillus), a genome-scale metabolic model of Lacticaseibacillus rhamnosus: 20 reactions and 22 genes.
The model file names no subsystems; reactions are grouped by the subsystem or pathway that their identifiers have in BiGG, VMH, KEGG or MetaCyc, so a group may be only a fragment of its pathway.

reaction | equation | compartment | EC | gene rule | PMID
ATP:L-aspartate 4-phosphotransferase | ATP + L-Aspartate <=> ADP + 4-Phospho-L-aspartate | cytosol | 2.7.2.4 | 47715_._248_._peg_._1732 or 47715_._248_._peg_._1962 | -
L-Aspartate-4-semialdehyde:NADP+ oxidoreductase (phosphorylating) | NADPH + H+ + 4-Phospho-L-aspartate => NADP + Phosphate + L-Aspartate4-semialdehyde | cytosol | 1.2.1.11 | 47715_._248_._peg_._1734 or 47715_._248_._peg_._1734 | -
L-Homoserine:NAD+ oxidoreductase | NAD + L-Homoserine <=> NADH + H+ + L-Aspartate4-semialdehyde | cytosol | 1.1.1.3 | 47715_._248_._peg_._1961 or 47715_._248_._peg_._1961 | -
L-Homoserine:NADP+ oxidoreductase | NADP + L-Homoserine <=> NADPH + H+ + L-Aspartate4-semialdehyde | cytosol | 1.1.1.3 | 47715_._248_._peg_._1961 or 47715_._248_._peg_._1961 | -
ATP:(R)-glycerate 3-phosphotransferase | ATP + Glycerate <=> ADP + H+ + 3-Phosphoglycerate | cytosol | 2.7.1.31 | 47715_._248_._peg_._271 | -
3-Phospho-D-glycerate:NAD+ 2-oxidoreductase | NAD + 3-Phosphoglycerate <=> NADH + H+ + 3-Phosphonooxypyruvate | cytosol | 1.1.1.95 | 47715_._248_._peg_._1212 | -
D-Glycerate:NADP+ 2-oxidoreductase | NADP + Glycerate <=> NADPH + H+ + Hydroxypyruvate | cytosol | 1.1.1.79, 1.1.1.81 | 47715_._248_._peg_._2410 or 47715_._248_._peg_._2410 | -
D-Glycerate:NAD+ 2-oxidoreductase | NAD + Glycerate <=> NADH + H+ + Hydroxypyruvate | cytosol | 1.1.1.26, 1.1.1.29, 1.1.1.81 | 47715_._248_._peg_._2410 or 47715_._248_._peg_._2410 or 47715_._248_._peg_._2410 | -
ATP:L-homoserine O-phosphotransferase | ATP + L-Homoserine <=> ADP + H+ + O-Phospho-L-homoserine | cytosol | 2.7.1.39 | 47715_._248_._peg_._1959 | -
O-phospho-L-homoserine phosphate-lyase (adding water;L-threonine-forming) | H2O + O-Phospho-L-homoserine => Phosphate + L-Threonine | cytosol | 4.2.3.1, 4.2.99.2 | 47715_._248_._peg_._1960 | -
rxn12191 | NADP + Choline <=> NADPH + H+ + Betaine aldehyde | cytosol | 1.1.1.-, 1.1.1.1 | 47715_._248_._peg_._2709 or 47715_._248_._peg_._447 | -
choline dehydrogenase | NAD + Choline <=> NADH + H+ + Betaine aldehyde | cytosol | 1.1.1.1 | 47715_._248_._peg_._2709 or 47715_._248_._peg_._447 | -
L-cystathionine cysteine-lyase (deaminating; 2-oxobutanoate-forming) | H2O + Cystathionine => NH3 + L-Cysteine + 2-Oxobutyrate | cytosol | 4.4.1.1 | 47715_._248_._peg_._251 | -
S-Adenosyl-L-methionine:glycine N-methyltransferase | S-Adenosyl-homocysteine + H+ + Sarcosine => S-Adenosyl-L-methionine + Glycine | cytosol | 2.1.1.156, 2.1.1.162, 2.1.1.20 | - | -
5,10-Methylenetetrahydrofolate:glycine hydroxymethyltransferase | H2O + Glycine + 5-10-Methylenetetrahydrofolate <=> L-Serine + Tetrahydrofolate | cytosol | 2.1.2.1 | 47715_._248_._peg_._875 | -
L-serine ammonia-lyase | L-Serine => NH3 + Pyruvate | cytosol | 4.2.1.13, 4.3.1.17, 4.3.1.19 | 47715_._248_._peg_._924 and 47715_._248_._peg_._925 | -
L-serine hydro-lyase [adding 1-C-(indol-3-yl)glycerol 3-phosphate; L-tryptophan and glyceraldehyde-3-phosphate-forming] | L-Serine + Indoleglycerol phosphate => H2O + L-Tryptophan + Glyceraldehyde3-phosphate | cytosol | 4.2.1.20 | 47715_._248_._peg_._1472 and 47715_._248_._peg_._1473 | -
S-aminomethyldihydrolipoylprotein:(6S)-tetrahydrofolate aminomethyltransferase (ammonia-forming) | Tetrahydrofolate + S-Aminomethyldihydrolipoylprotein => NH3 + 5-10-Methylenetetrahydrofolate + Dihydrolipolprotein | cytosol | 2.1.2.10 | 47715_._248_._peg_._896 or 47715_._248_._peg_._1551 | -
dihydrolipoylprotein:NAD+ oxidoreductase | NAD + Dihydrolipolprotein <=> NADH + H+ + Lipoylprotein | cytosol | 1.8.1.4 | 47715_._248_._peg_._896 or 47715_._248_._peg_._896 | -
L-Arginine:glycine amidinotransferase | Glycine + L-Arginine <=> Ornithine + Glycocyamine | cytosol | 2.1.4.1 | 47715_._248_._peg_._120 or 47715_._248_._peg_._147 or 47715_._248_._peg_._2730 | -

Subsystem: Glycine, serine and threonine metabolism